Terpenoid backbone biosynthesis in Streptomyces collinus Tu 365
Subsystem of KBase model GCF_000444875.1, a genome-scale metabolic model of Streptomyces collinus Tu 365. It holds 13 reactions and 17 genes.
The model file names no subsystems; reactions are grouped by the subsystem or pathway that their identifiers have in BiGG, VMH, KEGG or MetaCyc, so a group may be only a fragment of its pathway.

- NADPH + H+ + 1-Hydroxy-2-methyl-2-butenyl 4-diphosphate => H2O + NADP + DMAPP in the cytosol. dimethyallyl diphosphate:NADP+ oxidoreductase (EC 1.17.1.2), encoded by B446_RS23760 and B446_RS29800.
- Isopentenyldiphosphate <=> DMAPP in the cytosol. Isopentenyl-diphosphate delta3-delta2-isomerase (EC 5.3.3.2), encoded by B446_RS30870.
- Isopentenyldiphosphate + DMAPP => PPi + H+ + Geranyldiphosphate in the cytosol. Dimethylallyl-diphosphate:isopentenyl-diphosphate (EC 2.5.1.1), encoded by B446_RS28765 and B446_RS04270 and B446_RS02695 and B446_RS30935 and B446_RS29785 and B446_RS24810.
- Isopentenyldiphosphate + Geranyldiphosphate => PPi + H+ + Farnesyldiphosphate in the cytosol. Geranyl-diphosphate:isopentenyl-diphosphate geranyltrans-transferase (EC 2.5.1.10), encoded by B446_RS21700 or (B446_RS28765 and B446_RS04270 and B446_RS02695 and B446_RS30935 and B446_RS29785 and B446_RS24810).
- Isopentenyldiphosphate + Farnesyldiphosphate => PPi + H+ + Geranylgeranyl diphosphate in the cytosol. trans,trans-Farnesyl-diphosphate:isopentenyl-diphosphate farnesyltranstransferase (EC 2.5.1.29), encoded by B446_RS21700 or (B446_RS28765 and B446_RS02695) or B446_RS05405.
- 8 Isopentenyldiphosphate + Farnesyldiphosphate <=> 8 PPi + 8 H+ + Bactoprenyl diphosphate in the cytosol. Undecaprenyl diphosphate synthase (EC 2.5.1.31), encoded by B446_RS03010.
- NADP + 2-C-methyl-D-erythritol4-phosphate <=> NADPH + H+ + 1-deoxy-D-xylulose5-phosphate in the cytosol. 1-Deoxy-D-xylulose-5-phosphate isomeroreductase (EC 1.1.1.267), encoded by B446_RS26755.
- NADH + H+ + 1-Hydroxy-2-methyl-2-butenyl 4-diphosphate => H2O + NAD + DMAPP in the cytosol. 1-hydroxy-2-methyl-2-(E)-butenyl 4-diphosphate reductase (dmpp) (EC 1.17.1.2), encoded by B446_RS23760 and B446_RS29800.
- NADH + H+ + 1-Hydroxy-2-methyl-2-butenyl 4-diphosphate => H2O + NAD + Isopentenyldiphosphate in the cytosol. isopentenyl-diphosphate:NAD+ oxidoreductase (EC 1.17.1.2), encoded by B446_RS23760 and B446_RS29800.
- CTP + 2-C-methyl-D-erythritol4-phosphate <=> PPi + 4--cytidine5-diphospho-2-C-methyl-D-erythritol in the cytosol. CTP: 2-C-Methyl-D-erythritol 4-phosphate cytidylyltransferase (EC 2.7.7.60), encoded by B446_RS17700 and B446_RS13600.
- ATP + 4--cytidine5-diphospho-2-C-methyl-D-erythritol <=> ADP + H+ + 2-phospho-4--cytidine5-diphospho-2-C-methyl-D-erythritol in the cytosol. ATP:4-(Cytidine 5'-diphospho)-2-C-methyl-D-erythritol 2-phosphotransferase (EC 2.7.1.148), encoded by B446_RS16320.
- 2-phospho-4--cytidine5-diphospho-2-C-methyl-D-erythritol <=> CMP + 2-C-methyl-D-erythritol2-4-cyclodiphosphate in the cytosol. 2-Phospho-4-(cytidine 5'-diphospho)-2-C-methyl-D-erythritol CMP-lyase (cyclizing) (EC 4.6.1.12), encoded by B446_RS17695.
- NADPH + H+ + 1-Hydroxy-2-methyl-2-butenyl 4-diphosphate => H2O + NADP + Isopentenyldiphosphate in the cytosol. isopentenyl-diphosphate:NAD(P)+ oxidoreductase (EC 1.17.1.2), encoded by B446_RS23760 and B446_RS29800.

Genes: B446_RS23760, B446_RS29800, B446_RS21700, B446_RS28765, B446_RS02695, B446_RS05405, B446_RS26755, B446_RS30870, B446_RS17695, B446_RS16320, B446_RS17700, B446_RS13600, B446_RS04270, B446_RS30935, B446_RS29785, B446_RS24810, B446_RS03010